Starch and sucrose metabolism in Lactobacillus acetotolerans
Subsystem of Lactobacillus acetotolerans strain BM-LA14527 (Tjmoutinho/Lactobacillus), a genome-scale metabolic model of Lactobacillus acetotolerans. It holds 7 reactions and 7 genes.
The model file names no subsystems; reactions are grouped by the subsystem or pathway that their identifiers have in BiGG, VMH, KEGG or MetaCyc, so a group may be only a fragment of its pathway.

1. alpha,alpha-Trehalose:orthophosphate beta-D-glucosyltransferase, EC 2.4.1.64
   Phosphate + TRHL <-> D-Glucose + beta-D-Glucose 1-phosphate  (cytosol)
   Genes: 1600_._6_._peg_._417

2. Maltose:phosphate 1-beta-D-glucosyltransferase, EC 2.4.1.8
   Phosphate + Maltose <-> D-Glucose + beta-D-Glucose 1-phosphate  (cytosol)
   Genes: 1600_._6_._peg_._417

3. alpha,alpha-Trehalose-6-phosphate phosphoglucohydrolase, EC 3.2.1.122, 3.2.1.93
   H2O + Trehalose 6-phosphate <-> D-Glucose + D-glucose-6-phosphate  (cytosol)
   Genes: 1600_._6_._peg_._885

4. Maltodextrin glucosidase (maltotriose), EC 2.4.1.8, 3.2.1.20
   H2O + Amylotriose <-> D-Glucose + Maltose  (cytosol)
   Genes: 1600_._6_._peg_._415

5. maltose glucohydrolase, EC 3.2.1.20
   H2O + Maltose -> 2 D-Glucose  (cytosol)
   Genes: 1600_._6_._peg_._415 or 1600_._6_._peg_._1444 or 1600_._6_._peg_._779

6. beta-D-Glucose 1-phosphate 1,6-phosphomutase, EC 5.4.2.6
   beta-D-Glucose 1-phosphate <-> beta-D-Glucose 6-phosphate  (cytosol)
   Genes: 1600_._6_._peg_._418 or 1600_._6_._peg_._418

7. 3-phospho-D-glyceroyl-phosphate:alpha-D-glucose-1-phosphate 6-phosphotransferase, EC 2.7.1.106
   H+ + Glucose-1-phosphate + 1,3-Bisphospho-D-glycerate <-> 3-Phosphoglycerate + alpha-D-glucose-1,6-biphosphate  (cytosol)
   Genes: 1600_._6_._peg_._507

Genes: 1600_._6_._peg_._415, 1600_._6_._peg_._1444, 1600_._6_._peg_._779, 1600_._6_._peg_._417, 1600_._6_._peg_._507, 1600_._6_._peg_._418, 1600_._6_._peg_._885